blankName (saracardoso/Metabolic_Models): Transport reactions (part 12 of 22)
Organism: Homo sapiens
4034 reactions and 586 genes.

1765. MAR07583
   n2m2nmasn [Golgi apparatus] <=> n2m2nmasn [extracellular]
   MetaNetX MNXR101795

1766. MAR07584
   n2m2nmasn [extracellular] => n2m2nmasn [lysosome]
   MetaNetX MNXR101795

1767. MAR07608
   2-acetyl-1-alkyl-sn-glycero-3-phosphocholine [cytosol] => 2-acetyl-1-alkyl-sn-glycero-3-phosphocholine [extracellular]
   MetaNetX MNXR102327 Closed in the default model.

1768. MAR07609
   1-organyl-2-lyso-sn-glycero-3-phosphocholine [cytosol] => 1-organyl-2-lyso-sn-glycero-3-phosphocholine [extracellular] Closed in the default model.

1769. MAR07634
   3 5-hydroxy-L-tryptophan [cytosol] + 2 ATP [cytosol] + 2 H2O [cytosol] => 3 5-hydroxy-L-tryptophan [extracellular] + 2 ADP [cytosol] + 2 H+ [cytosol] + 2 Pi [cytosol]
   Genes: SLC18A1 or SLC18A2
   MetaNetX MNXR95084

1770. MAR07635
   3 adrenaline [cytosol] + 2 ATP [cytosol] + 2 H2O [cytosol] => 2 ADP [cytosol] + 3 adrenaline [extracellular] + 2 H+ [cytosol] + 2 Pi [cytosol]
   Genes: SLC18A1 or SLC18A2
   MetaNetX MNXR95488 Closed in the default model.

1771. MAR09192
   adrenaline [cytosol] <=> adrenaline [extracellular]
   Genes: SLC22A2 or SLC29A4 or SLC22A1

1772. MAR07679
   1-methylnicotinamide [cytosol] + ATP [cytosol] + H2O [cytosol] => 1-methylnicotinamide [extracellular] + ADP [cytosol] + H+ [cytosol] + Pi [cytosol]
   MetaNetX MNXR94710

1773. MAR07680
   cys-gly [extracellular] + 2 H+ [extracellular] => cys-gly [cytosol] + 2 H+ [cytosol]
   Genes: SLC15A1 or SLC15A2

1774. MAR07690
   PNP [cytosol] <=> PNP [extracellular]
   MetaNetX MNXR95043

1775. MAR07691
   ATP [cytosol] + cAMP [cytosol] + H2O [cytosol] => ADP [cytosol] + cAMP [extracellular] + H+ [cytosol] + Pi [cytosol]
   Genes: ABCC5 or ABCC11 or ABCC4
   MetaNetX MNXR96448

1776. MAR07692
   ATP [cytosol] + cGMP [cytosol] + H2O [cytosol] => ADP [cytosol] + cGMP [extracellular] + H+ [cytosol] + Pi [cytosol]
   Genes: ABCC5 or ABCC11 or ABCC4
   MetaNetX MNXR96659

1777. MAR07735
   heme [cytosol] => heme [extracellular]
   Genes: SLC46A1
   Evidence: PMID 17129779
   MetaNetX MNXR102625 Closed in the default model.

1778. MAR07774
   NAD+ [cytosol] => NAD+ [extracellular] Closed in the default model.

1779. MAR07781
   ADP [cytosol] => ADP [extracellular]
   MetaNetX MNXR98232 Closed in the default model.

1780. MAR07787
   CTP [cytosol] => CTP [extracellular]

1781. MAR07798
   CO [cytosol] <=> CO [extracellular]
   MetaNetX MNXR96863

1782. MAR07896
   ethanolamine [cytosol] <=> ethanolamine [extracellular]
   Rhea 32750, 32747

1783. MAR07898
   ITP [cytosol] <=> ITP [extracellular]

1784. MAR07900
   dITP [cytosol] <=> dITP [extracellular]

1785. MAR07903
   malonate [cytosol] => malonate [extracellular]
   Rhea 33118, 33115 Closed in the default model.

1786. MAR07904
   Na+ [extracellular] + selenate [extracellular] => Na+ [cytosol] + selenate [cytosol]
   Genes: SLC13A1
   MetaNetX MNXR104326

1787. MAR07905
   ADP-ribose [cytosol] => ADP-ribose [extracellular]
   Genes: CD38
   MetaNetX MNXR95481 Closed in the default model.

1788. MAR07906
   dihydroneopterin [cytosol] => dihydroneopterin [extracellular] Closed in the default model.

1789. MAR07961
   6beta-hydroxytestosterone [cytosol] => 6beta-hydroxytestosterone [extracellular]
   MetaNetX MNXR95098 Closed in the default model.

1790. MAR07964
   ATP [cytosol] + estrone-glucuronide [cytosol] + H2O [cytosol] => ADP [cytosol] + estrone-glucuronide [extracellular] + H+ [cytosol] + Pi [cytosol]
   Genes: ABCC3
   MetaNetX MNXR97961 Closed in the default model.

1791. MAR07967
   androsterone-glucuronide [cytosol] + ATP [cytosol] + H2O [cytosol] => ADP [cytosol] + androsterone-glucuronide [extracellular] + H+ [cytosol] + Pi [cytosol]
   Genes: ABCC1
   MetaNetX MNXR95836

1792. MAR07975
   5alpha-dihydrotestosterone-sulfate [cytosol] => 5alpha-dihydrotestosterone-sulfate [extracellular]
   MetaNetX MNXR95059 Closed in the default model.

1793. MAR07979
   testosterone sulfate [cytosol] => testosterone sulfate [extracellular]
   MetaNetX MNXR104958 Closed in the default model.

1794. MAR07982
   ATP [cytosol] + etiocholan-3alpha-ol-17-one 3-glucuronide [cytosol] + H2O [cytosol] => ADP [cytosol] + etiocholan-3alpha-ol-17-one 3-glucuronide [extracellular] + H+ [cytosol] + Pi [cytosol]
   Genes: ABCC1
   MetaNetX MNXR95623

1795. MAR07986
   16-glucuronide-estriol [cytosol] + ATP [cytosol] + H2O [cytosol] => 16-glucuronide-estriol [extracellular] + ADP [cytosol] + H+ [cytosol] + Pi [cytosol]
   Genes: ABCC1
   MetaNetX MNXR97958

1796. MAR07990
   5alpha-dihydrotestosterone-glucuronide [cytosol] + ATP [cytosol] + H2O [cytosol] => 5alpha-dihydrotestosterone-glucuronide [extracellular] + ADP [cytosol] + H+ [cytosol] + Pi [cytosol]
   Genes: ABCC1
   MetaNetX MNXR95056

1797. MAR07994
   vitamin D2 [cytosol] <=> vitamin D2 [extracellular]
   MetaNetX MNXR105201

1798. MAR07997
   25-hydroxyvitamin D2 [cytosol] <=> 25-hydroxyvitamin D2 [extracellular]
   MetaNetX MNXR94737

1799. MAR08010
   calcidiol [cytosol] <=> calcidiol [extracellular]
   MetaNetX MNXR94739

1800. MAR08023
   [protein]-L-lysine [cytosol] <=> [protein]-L-lysine [extracellular]

1801. Peptide (Lysine) Nuclear Transport via Diffusion, EC 3.1.4.17
   [protein]-L-lysine [extracellular] <=> [protein]-L-lysine [nucleus]
   MetaNetX MNXR102489

1802. MAR08031
   debrisoquin [cytosol] <=> debrisoquin [extracellular]
   Genes: SLC22A2
   MetaNetX MNXR97225

1803. MAR08033
   4-hydroxy-debrisoquine [cytosol] <=> 4-hydroxy-debrisoquine [extracellular]
   MetaNetX MNXR95014

1804. MAR08035
   4-nitrocatechol [cytosol] <=> 4-nitrocatechol [extracellular]
   MetaNetX MNXR94732

1805. MAR08039
   coumarin [cytosol] => coumarin [extracellular]
   MetaNetX MNXR96867 Closed in the default model.

1806. MAR08041
   umbelliferone [cytosol] => umbelliferone [extracellular]
   MetaNetX MNXR100576 Closed in the default model.

1807. MAR08042
   antipyrine [cytosol] <=> antipyrine [extracellular]
   MetaNetX MNXR95847

1808. MAR08044
   edaravone [cytosol] <=> edaravone [extracellular]
   MetaNetX MNXR97518

1809. MAR08045
   omeprazole [cytosol] <=> omeprazole [extracellular]
   MetaNetX MNXR102184

1810. MAR08047
   5-hydroxy-omeprazole [cytosol] <=> 5-hydroxy-omeprazole [extracellular]
   MetaNetX MNXR95079

1811. MAR08048
   paclitaxel [cytosol] => paclitaxel [extracellular]
   MetaNetX MNXR104736 Closed in the default model.

1812. MAR08050
   6-hydroxypaclitaxel [cytosol] => 6-hydroxypaclitaxel [extracellular]
   MetaNetX MNXR100742 Closed in the default model.

1813. MAR08051
   tolbutamide [cytosol] => tolbutamide [extracellular]
   MetaNetX MNXR104915 Closed in the default model.

1814. MAR08053
   4-hydroxy-tolbutamide [cytosol] => 4-hydroxy-tolbutamide [extracellular]
   MetaNetX MNXR95037 Closed in the default model.

1815. MAR08054
   nifedipine [cytosol] => nifedipine [extracellular]
   MetaNetX MNXR101962 Closed in the default model.

1816. MAR08056
   hydroxy-nifedipine [cytosol] => hydroxy-nifedipine [extracellular] Closed in the default model.

1817. MAR08057
   ebastine [cytosol] => ebastine [extracellular]
   MetaNetX MNXR96689 Closed in the default model.

1818. MAR08061
   hydroxylated-ebastine [cytosol] => hydroxylated-ebastine [extracellular]
   MetaNetX MNXR97870 Closed in the default model.

1819. MAR08073
   deoxyribose [cytosol] => deoxyribose [extracellular]
   MetaNetX MNXR97789 Closed in the default model.

1820. MAR08079
   2-methylcitrate [cytosol] <=> 2-methylcitrate [extracellular]
   MetaNetX MNXR94811

1821. MAR08080
   3,4-dihydroxyphenylethyleneglycol [cytosol] <=> 3,4-dihydroxyphenylethyleneglycol [extracellular]
   MetaNetX MNXR94834

1822. MAR08095
   norepinephrine sulfate [cytosol] => norepinephrine sulfate [extracellular]
   MetaNetX MNXR102015

1823. MAR08101
   4-nitrophenyl-sulfate [cytosol] => 4-nitrophenyl-sulfate [extracellular]
   MetaNetX MNXR95041 Closed in the default model.

1824. MAR08103
   4-pyridoxate [cytosol] + ATP [cytosol] + H2O [cytosol] => 4-pyridoxate [extracellular] + ADP [cytosol] + H+ [cytosol] + Pi [cytosol]
   MetaNetX MNXR95053

1825. MAR08104
   5-alpha-dihydrotestosterone [cytosol] <=> 5-alpha-dihydrotestosterone [extracellular]
   MetaNetX MNXR95060

1826. MAR08154
   gal-glcnac-gal-globoside [cytosol] => gal-glcnac-gal-globoside [extracellular]
   MetaNetX MNXR99934 Closed in the default model.

1827. MAR08158
   sialyl(1,3)-sialyl(2,6)-galactosylgloboside [cytosol] <=> sialyl(1,3)-sialyl(2,6)-galactosylgloboside [extracellular]
   MetaNetX MNXR95280

1828. MAR08161
   sialyl(2,3)-sialyl(2,6)-galactosylgloboside [cytosol] <=> sialyl(2,3)-sialyl(2,6)-galactosylgloboside [extracellular]
   MetaNetX MNXR95282

1829. MAR08164
   disialylgalactosylgloboside [cytosol] <=> disialylgalactosylgloboside [extracellular]
   MetaNetX MNXR95286

1830. MAR08214
   digalactosylceramidesulfate [cytosol] <=> digalactosylceramidesulfate [extracellular]
   MetaNetX MNXR97461

1831. MAR08223
   fucosyl-galactosylgloboside [cytosol] => fucosyl-galactosylgloboside [extracellular]
   MetaNetX MNXR99704 Closed in the default model.

1832. MAR08225
   acetyl-CoA [cytosol] <=> acetyl-CoA [Golgi apparatus]
   Genes: SLC33A1
   MetaNetX MNXR95223

1833. MAR08229
   9-O-acetylated-GD3 [cytosol] <=> 9-O-acetylated-GD3 [extracellular]
   MetaNetX MNXR102104

1834. MAR08231
   9-O-acetylated-GT3 [cytosol] <=> 9-O-acetylated-GT3 [extracellular]
   MetaNetX MNXR102106

1835. MAR08240
   sphinganine-1-phosphate [cytosol] <=> sphinganine-1-phosphate [extracellular]
   MetaNetX MNXR104482

1836. MAR08247
   sphingosylphosphorylcholine [cytosol] => sphingosylphosphorylcholine [extracellular]
   MetaNetX MNXR104479 Closed in the default model.

1837. MAR08253
   galgalgalthcrm heparan sulfate [cytosol] => galgalgalthcrm heparan sulfate [extracellular]
   MetaNetX MNXR99974 Closed in the default model.

1838. MAR08266
   fucacgalfucgalacglcgalgluside heparan sulfate [cytosol] <=> fucacgalfucgalacglcgalgluside heparan sulfate [extracellular]
   MetaNetX MNXR99685

1839. MAR08270
   fucgalfucgalacglcgalgluside heparan sulfate [cytosol] <=> fucgalfucgalacglcgalgluside heparan sulfate [extracellular]
   MetaNetX MNXR99700

1840. MAR08273
   glycolipid [cytosol] <=> glycolipid [extracellular]
   MetaNetX MNXR99678

1841. MAR08283
   galfuc12gal14acglcgalgluside heparan sulfate [cytosol] <=> galfuc12gal14acglcgalgluside heparan sulfate [extracellular]
   MetaNetX MNXR99968

1842. MAR08290
   type III A glycolipid [cytosol] <=> type III A glycolipid [extracellular]
   MetaNetX MNXR95237

1843. MAR08297
   type IIIAb [cytosol] <=> type IIIAb [extracellular]
   MetaNetX MNXR95239

1844. MAR08300
   galfucgalacglcgal14acglcgalgluside heparan sulfate [cytosol] => galfucgalacglcgal14acglcgalgluside heparan sulfate [extracellular]
   MetaNetX MNXR99970 Closed in the default model.

1845. MAR08304
   galgalfucfucgalacglcgalacglcgal14acglcgalgluside heparan sulfate [cytosol] <=> galgalfucfucgalacglcgalacglcgal14acglcgalgluside heparan sulfate [extracellular]
   MetaNetX MNXR99972

1846. MAR08311
   fucfucfucgalacglc13galacglcgal14acglcgalgluside heparan sulfate [cytosol] <=> fucfucfucgalacglc13galacglcgal14acglcgalgluside heparan sulfate [extracellular]
   MetaNetX MNXR99694

1847. MAR08313
   fucfuc132galacglcgal14acglcgalgluside heparan sulfate [cytosol] => fucfuc132galacglcgal14acglcgalgluside heparan sulfate [extracellular]
   MetaNetX MNXR99692 Closed in the default model.

1848. MAR08315
   fucfucfucgalacglcgal14acglcgalgluside heparan sulfate [cytosol] => fucfucfucgalacglcgal14acglcgalgluside heparan sulfate [extracellular]
   MetaNetX MNXR99696 Closed in the default model.

1849. MAR08321
   IV3Neu5Ac,III4Fuc-Lc4Cer [cytosol] <=> IV3Neu5Ac,III4Fuc-Lc4Cer [extracellular]
   MetaNetX MNXR99686

1850. MAR08324
   lacto-N-fucopentaosyl-III-ceramide [cytosol] => lacto-N-fucopentaosyl-III-ceramide [extracellular]
   MetaNetX MNXR99698 Closed in the default model.

1851. MAR08329
   3,8-LD1 [cytosol] <=> 3,8-LD1 [extracellular]
   MetaNetX MNXR95284

1852. MAR08336
   III3Fuc-nLc6Cer [cytosol] => III3Fuc-nLc6Cer [extracellular]
   MetaNetX MNXR99676 Closed in the default model.

1853. MAR08339
   VI3NeuAc-nLc6Cer [cytosol] => VI3NeuAc-nLc6Cer [extracellular]
   MetaNetX MNXR95293 Closed in the default model.

1854. MAR08340
   L-arabinose [cytosol] <=> L-arabinose [extracellular]

1855. MAR08343
   L-arabitol [cytosol] => L-arabitol [extracellular]
   MetaNetX MNXR95190

1856. MAR08374
   chitin-component [cytosol] => chitin-component [extracellular] Closed in the default model.

1857. MAR08408
   H2O2 [cytosol] => H2O2 [extracellular]
   MetaNetX MNXR98640 Closed in the default model.

1858. MAR08420
   2,6-dimethylheptanoyl-carnitine [cytosol] => 2,6-dimethylheptanoyl-carnitine [extracellular]
   MetaNetX MNXR96433 Closed in the default model.

1859. MAR08520
   1-alkyl-2-lysoglycerol-3-phosphocholine [cytosol] => 1-alkyl-2-lysoglycerol-3-phosphocholine [extracellular]
   MetaNetX MNXR95650 Closed in the default model.

1860. MAR08536
   tyramine-O-sulfate [cytosol] => tyramine-O-sulfate [extracellular]
   MetaNetX MNXR104983 Closed in the default model.

1861. MAR08567
   maltodecaose [cytosol] <=> maltodecaose [extracellular]

1862. MAR08586
   maltose [cytosol] <=> maltose [extracellular]
   Genes: SLC2A3
   MetaNetX MNXR101364

1863. MAR08593
   androsterone [cytosol] <=> androsterone [extracellular]
   MetaNetX MNXR95838

1864. MAR08595
   limonene [cytosol] <=> limonene [extracellular]
   MetaNetX MNXR101070

1865. MAR08597
   (-)-trans-carveol [cytosol] <=> (-)-trans-carveol [extracellular]
   MetaNetX MNXR96457

1866. MAR08599
   perillyl alcohol [cytosol] => perillyl alcohol [extracellular]
   MetaNetX MNXR102496 Closed in the default model.

1867. MAR08600
   (+)-alpha-pinene [cytosol] => (+)-alpha-pinene [extracellular]
   MetaNetX MNXR95896 Closed in the default model.

1868. MAR08602
   alpha-pinene-oxide [cytosol] => alpha-pinene-oxide [extracellular]
   MetaNetX MNXR95884 Closed in the default model.

1869. MAR08612
   aquacob(III)alamin [extracellular] => aquacob(III)alamin [cytosol]
   MetaNetX MNXR95905

1870. MAR08636
   cytosine [cytosol] <=> cytosine [extracellular]
   Genes: SLC29A2
   MetaNetX MNXR96930

1871. MAR08678
   cortisol [cytosol] <=> cortisol [extracellular]
   MetaNetX MNXR96917

1872. MAR08679
   corticosterone [cytosol] <=> corticosterone [extracellular]
   MetaNetX MNXR96918

1873. MAR08686
   3-mercaptolactate-cysteine-disulfide [cytosol] => 3-mercaptolactate-cysteine-disulfide [extracellular]
   MetaNetX MNXR101467 Closed in the default model.

1874. MAR08696
   beta-carotene [cytosol] <=> beta-carotene [extracellular]
   MetaNetX MNXR96452

1875. MAR08723
   dopamine-3-O-sulfate [cytosol] => dopamine-3-O-sulfate [extracellular]

1876. MAR08732
   3 Na+ [extracellular] + selenate [extracellular] => 3 Na+ [cytosol] + selenate [cytosol]
   Genes: SLC13A1
   MetaNetX MNXR104326 Closed in the default model.

1877. MAR08760
   D-tagatose [extracellular] => D-tagatose [cytosol]

1878. MAR08797
   phenylacetylglutamine [cytosol] <=> phenylacetylglutamine [extracellular]
   MetaNetX MNXR102621

1879. MAR08846
   dehydroascorbic acid [cytosol] => dehydroascorbic acid [extracellular]
   Genes: SLC2A3 or SLC2A1 or SLC2A4
   MetaNetX MNXR97377 Closed in the default model.

1880. MAR08849
   3,5,3-triiodothyronine-4-sulfate [cytosol] => 3,5,3-triiodothyronine-4-sulfate [extracellular]
   MetaNetX MNXR104936 Closed in the default model.

1881. MAR08850
   ATP [cytosol] + H2O [cytosol] + testosterone glucuronide [cytosol] => ADP [cytosol] + H+ [cytosol] + Pi [cytosol] + testosterone glucuronide [extracellular]
   Genes: ABCC1
   MetaNetX MNXR104955

1882. MAR08852
   testosterone [cytosol] <=> testosterone [extracellular]
   MetaNetX MNXR104959

1883. MAR08853
   3 Na+ [extracellular] + thiosulfate [extracellular] => 3 Na+ [cytosol] + thiosulfate [cytosol]
   Genes: SLC13A1
   MetaNetX MNXR104967 Closed in the default model.

1884. MAR08854
   thromboxane A2 [cytosol] <=> thromboxane A2 [extracellular]
   MetaNetX MNXR104980

1885. MAR08863
   12-hydroxydodecanoic acid [cytosol] => 12-hydroxydodecanoic acid [extracellular]
   MetaNetX MNXR105219 Closed in the default model.

1886. MAR08864
   14-hydroxytetradecanoic acid [cytosol] => 14-hydroxytetradecanoic acid [extracellular]
   MetaNetX MNXR105222 Closed in the default model.

1887. MAR08865
   16-hydroxyhexadecanoic acid [cytosol] => 16-hydroxyhexadecanoic acid [extracellular]
   MetaNetX MNXR105220 Closed in the default model.

1888. MAR08866
   19-hydroxytestosterone [cytosol] <=> 19-hydroxytestosterone [extracellular]
   MetaNetX MNXR105221

1889. MAR08869
   aflatoxin B1-exo-8,9-epoxide [cytosol] <=> aflatoxin B1-exo-8,9-epoxide [extracellular]
   MetaNetX MNXR97869

1890. MAR08870
   estradiol-17beta [cytosol] <=> estradiol-17beta [extracellular]
   MetaNetX MNXR97956

1891. MAR08873
   IV3NeuAc,III3Fuc-nLc4Cer [cytosol] => IV3NeuAc,III3Fuc-nLc4Cer [extracellular]
   MetaNetX MNXR99684 Closed in the default model.

1892. MAR08878
   globoside [cytosol] <=> globoside [extracellular]
   MetaNetX MNXR100060

1893. MAR08881
   GD1beta [cytosol] <=> GD1beta [extracellular]
   MetaNetX MNXR100081

1894. MAR08883
   GD1c [cytosol] => GD1c [extracellular]
   MetaNetX MNXR100084 Closed in the default model.

1895. MAR08889
   betaine [extracellular] + 2 Na+ [extracellular] => betaine [cytosol] + 2 Na+ [cytosol]
   Genes: SLC6A12 Closed in the default model.

1896. MAR08892, EC 3.6.3.10
   ATP [cytosol] + H2O [cytosol] + K+ [extracellular] => ADP [cytosol] + H+ [cytosol] + K+ [cytosol] + Pi [cytosol]
   Genes: (ATP4A and ATP4B) or (ATP12A and ATP4B)
   MetaNetX MNXR100657 Closed in the default model.

1897. MAR08893
   glycerate [cytosol] => glycerate [extracellular]

1898. MAR08896
   GP1calpha [cytosol] <=> GP1calpha [extracellular]
   MetaNetX MNXR100394

1899. MAR08898
   GP1c [cytosol] => GP1c [extracellular]
   MetaNetX MNXR100396 Closed in the default model.

1900. MAR08899
   GQ1balpha [cytosol] <=> GQ1balpha [extracellular]
   MetaNetX MNXR100424

1901. MAR08901
   GQ1b [cytosol] <=> GQ1b [extracellular]
   MetaNetX MNXR100426

1902. MAR08903
   GT1a [cytosol] => GT1a [extracellular]
   MetaNetX MNXR100439 Closed in the default model.

1903. MAR08905
   4-hydroxy-17beta-estradiol [cytosol] <=> 4-hydroxy-17beta-estradiol [extracellular]
   MetaNetX MNXR100610

1904. MAR08907
   4-hydroxyphenylacetate [cytosol] <=> 4-hydroxyphenylacetate [extracellular]
   Rhea 33178, 33175; MetaNetX MNXR95054

1905. MAR08913
   lactose [Golgi apparatus] => lactose [cytosol]
   MetaNetX MNXR101027 Closed in the default model.

1906. MAR08763
   lactose [cytosol] => lactose [lysosome]
   MetaNetX MNXR101027 Closed in the default model.

1907. MAR08925
   Na+ [extracellular] + NH3 [cytosol] => Na+ [cytosol] + NH3 [extracellular]
   Genes: SLC9A3 or SLC9A1 or SLC9A2
   MetaNetX MNXR101916 Closed in the default model.

1908. MAR08927
   (1R,2S)-naphthalene 1,2-oxide [cytosol] <=> (1R,2S)-naphthalene 1,2-oxide [extracellular]
   MetaNetX MNXR102194

1909. MAR08931
   progesterone [cytosol] <=> progesterone [extracellular]
   MetaNetX MNXR103168

1910. MAR09173
   XTP [cytosol] <=> XTP [extracellular]

1911. MAR09175
   itaconate [cytosol] => itaconate [extracellular] Closed in the default model.

1912. MAR09176
   estriol [cytosol] <=> estriol [extracellular]

1913. MAR09182
   D-arginine [cytosol] <=> D-arginine [extracellular]

1914. MAR09183
   ADP-glucose [cytosol] <=> ADP-glucose [extracellular]

1915. MAR09184
   ADP-mannose [cytosol] <=> ADP-mannose [extracellular]

1916. MAR09185
   D-ribulose [cytosol] <=> D-ribulose [extracellular]

1917. MAR09187
   glucose-1,6-bisphosphate [cytosol] <=> glucose-1,6-bisphosphate [extracellular]

1918. MAR09188
   hyodeoxycholate [cytosol] => hyodeoxycholate [extracellular] Closed in the default model.

1919. MAR09189
   glycodeoxycholate [cytosol] => glycodeoxycholate [extracellular] Closed in the default model.

1920. MAR09193
   agmatine [cytosol] => agmatine [extracellular]
   Genes: SLC22A2 Closed in the default model.

1921. MAR09608
   lipoic acid [extracellular] + 2 Na+ [extracellular] => lipoic acid [cytosol] + 2 Na+ [cytosol]
   Genes: SLC5A6

1922. MAR09610
   Na+ [extracellular] + succinate [extracellular] => Na+ [cytosol] + succinate [cytosol]
   Genes: SLC13A2

1923. MAR09618
   1-methylnicotinamide [cytosol] => 1-methylnicotinamide [extracellular]
   Genes: SLC22A2 or SLC22A1 Closed in the default model.

1924. MAR09636
   L-iduronic acid [cytosol] => L-iduronic acid [extracellular]

1925. MAR09638
   4-aminobutanal [cytosol] <=> 4-aminobutanal [extracellular]

1926. MAR09639
   alloxan [cytosol] => alloxan [extracellular] Closed in the default model.

1927. MAR09641
   sphingosine [cytosol] => sphingosine [extracellular] Closed in the default model.

1928. MAR09642
   ADP-ribose-2-phosphate [cytosol] <=> ADP-ribose-2-phosphate [extracellular]

1929. MAR09643
   G00040 [cytosol] <=> G00040 [extracellular]

1930. MAR09644
   G00079 [cytosol] <=> G00079 [extracellular]

1931. MAR09645
   G00082 [cytosol] => G00082 [extracellular] Closed in the default model.

1932. MAR09647
   V3(NeuAc)2-Gb5Cer [cytosol] <=> V3(NeuAc)2-Gb5Cer [extracellular]

1933. MAR09651
   G00086 [cytosol] => G00086 [extracellular] Closed in the default model.

1934. MAR09652
   homovanillate [cytosol] => homovanillate [extracellular]

1935. MAR09656
   4-hydroxyretinoic acid [cytosol] => 4-hydroxyretinoic acid [extracellular] Closed in the default model.

1936. MAR09657
   3-deoxy-D-glycero-D-galacto-2-nonulosonic acid [cytosol] <=> 3-deoxy-D-glycero-D-galacto-2-nonulosonic acid [extracellular]

1937. MAR09659
   eumelanin [cytosol] => eumelanin [extracellular] Closed in the default model.

1938. MAR09720
   dolichol [cytosol] => dolichol [extracellular]

1939. MAR09728
   glycogen [cytosol] <=> glycogen [extracellular]

1940. MAR04312
   D-glucitol [cytosol] <=> D-glucitol [extracellular]
   Genes: ARCN1 or COPE or COPA or COPB1 or COPG2 or COPG1 or COPB2

1941. MAR08430
   creatine-phosphate [mitochondria] => creatine-phosphate [cytosol]
   MetaNetX MNXR102417 Closed in the default model.

1942. Transport of Creatine Phosphate, Extracellular (Assumed Diffusion)
   creatine-phosphate [cytosol] <=> creatine-phosphate [extracellular]

1943. MAR08070
   (S)-3-sulfolactate [mitochondria] => (S)-3-sulfolactate [cytosol]

1944. MAR08071
   (S)-3-sulfolactate [cytosol] => (S)-3-sulfolactate [extracellular]
   MetaNetX MNXR104441 Closed in the default model.

1945. MAR09015
   SAM [cytosol] => SAM [mitochondria]
   Genes: SLC25A26
   Evidence: PMID 14674884

1946. MAR09019
   CDP [cytosol] => CDP [mitochondria]

1947. MAR00166
   pentanoyl-CoA [cytosol] <=> pentanoyl-CoA [mitochondria]

1948. MAR00172
   heptanoyl-CoA [cytosol] => heptanoyl-CoA [mitochondria] Closed in the default model.

1949. MAR00175
   octanoyl-CoA [cytosol] => octanoyl-CoA [mitochondria] Closed in the default model.

1950. MAR00178
   nonanoyl-CoA [cytosol] => nonanoyl-CoA [mitochondria] Closed in the default model.

1951. MAR00182
   decanoyl-CoA [cytosol] <=> decanoyl-CoA [mitochondria]

1952. MAR00185
   undecanoyl-CoA [cytosol] => undecanoyl-CoA [mitochondria] Closed in the default model.

1953. MAR00578
   acyl-CoA pool [cytosol] => acyl-CoA pool [mitochondria]
   Evidence: PMID 1550861

1954. MAR00587
   CL pool [cytosol] <=> CL pool [mitochondria]

1955. MAR00962
   5(S)-HPETE [cytosol] <=> 5(S)-HPETE [mitochondria]

1956. MAR01145
   5-oxo-6-trans-LTB4 [cytosol] <=> 5-oxo-6-trans-LTB4 [mitochondria]

1957. MAR01173
   3-oxo-10(R)-hydroxy-octadeca-(6E,8E,12Z)-trienoate [cytosol] <=> 3-oxo-10(R)-hydroxy-octadeca-(6E,8E,12Z)-trienoate [mitochondria]

1958. MAR01187
   5-oxo-(6E)-12-epi-LTB4 [cytosol] <=> 5-oxo-(6E)-12-epi-LTB4 [mitochondria]

1959. MAR01215
   3-oxo-10(S)-hydroxy-octadeca-(6E,8E,12Z)-trienoate [cytosol] <=> 3-oxo-10(S)-hydroxy-octadeca-(6E,8E,12Z)-trienoate [mitochondria]

1960. MAR01243
   20-COOH-10,11-dihydro-LTB4 [cytosol] => 20-COOH-10,11-dihydro-LTB4 [mitochondria] Closed in the default model.

1961. MAR01267
   10,11-dihydro-LTB4-CoA [cytosol] => 10,11-dihydro-LTB4-CoA [mitochondria] Closed in the default model.

1962. MAR01284
   10,11-dihydro-12-epi-LTB4 [cytosol] <=> 10,11-dihydro-12-epi-LTB4 [mitochondria]

1963. MAR01572
   HMG-CoA [cytosol] => HMG-CoA [mitochondria]
   MetaNetX MNXR100661 Closed in the default model.

1964. MAR01602
   5beta-cholestan-3alpha,7alpha,12alpha-triol [cytosol] <=> 5beta-cholestan-3alpha,7alpha,12alpha-triol [mitochondria]
   Evidence: PMID 12543708
   MetaNetX MNXR105242, MNXR125293

1965. MAR01925
   cholesterol-STAR [cytosol] => cholesterol-STAR [mitochondria] Closed in the default model.

1966. MAR01930
   isocaproic-aldehyde [mitochondria] => isocaproic-aldehyde [cytosol]
   MetaNetX MNXR125315

1967. MAR08100
   isocaproic-aldehyde [cytosol] <=> isocaproic-aldehyde [extracellular]
   MetaNetX MNXR95036

1968. MAR01936
   pregnenolone [cytosol] <=> pregnenolone [mitochondria]
   MetaNetX MNXR103167

1969. MAR01994
   11-deoxycortisol [cytosol] => 11-deoxycortisol [mitochondria]
   Evidence: PMID 15583024
   MetaNetX MNXR125313 Closed in the default model.

1970. MAR01997
   cortisol [cytosol] <=> cortisol [mitochondria]
   MetaNetX MNXR125314

1971. MAR02008
   11-deoxycorticosterone [cytosol] => 11-deoxycorticosterone [mitochondria]
   Evidence: PMID 15583024
   MetaNetX MNXR125312

1972. MAR02012
   aldosterone [mitochondria] => aldosterone [cytosol]

1973. MAR02013
   aldosterone [cytosol] <=> aldosterone [extracellular]

1974. MAR02065
   estrone-2,3-quinone [cytosol] <=> estrone-2,3-quinone [mitochondria]

1975. MAR02080
   estrone-3,4-quinone [cytosol] <=> estrone-3,4-quinone [mitochondria]

1976. MAR02094
   17beta-estradiol-3,4-quinone [cytosol] + H+ [inner mitochondria] => 17beta-estradiol-3,4-quinone [mitochondria] + H+ [mitochondria]

1977. MAR02105
   17beta-estradiol-2,3-quinone [cytosol] <=> 17beta-estradiol-2,3-quinone [mitochondria]

1978. MAR03762
   2-methyl-3-oxopropanoate [cytosol] => 2-methyl-3-oxopropanoate [mitochondria] Closed in the default model.

1979. MAR03789
   methylmalonate [cytosol] <=> methylmalonate [mitochondria]

1980. MAR03818
   L-glutamate 5-semialdehyde [cytosol] => L-glutamate 5-semialdehyde [mitochondria] Closed in the default model.

1981. MAR03946
   H2O2 [cytosol] => H2O2 [mitochondria]
   MetaNetX MNXR98640 Closed in the default model.

1982. MAR03954
   aminoacetone [mitochondria] => aminoacetone [cytosol]
   MetaNetX MNXR95150

1983. Assumed Passive Diffusion into Extracellular Space
   aminoacetone [extracellular] <=> aminoacetone [cytosol]

1984. MAR04205
   thiamin-PP [cytosol] + H+ [inner mitochondria] => H+ [mitochondria] + thiamin-PP [mitochondria] Closed in the default model.

1985. MAR04266
   nicotinamide D-ribonucleotide [cytosol] => nicotinamide D-ribonucleotide [mitochondria] Closed in the default model.

1986. MAR04684
   phenylacetaldehyde [cytosol] + H+ [inner mitochondria] => H+ [mitochondria] + phenylacetaldehyde [mitochondria] Closed in the default model.

1987. MAR04720
   pantetheine [cytosol] => pantetheine [mitochondria]
   MetaNetX MNXR105410 Closed in the default model.

1988. MAR04729
   N-pantothenoylcysteine [cytosol] <=> N-pantothenoylcysteine [mitochondria]
   MetaNetX MNXR105422

1989. MAR04738
   2-aminoadipate 6-semialdehyde [cytosol] + L-2-aminoadipate [mitochondria] => 2-aminoadipate 6-semialdehyde [mitochondria] + L-2-aminoadipate [cytosol]
   MetaNetX MNXR106331 Closed in the default model.

1990. MAR04754
   protoporphyrinogen IX [cytosol] => protoporphyrinogen IX [mitochondria]
   Genes: ABCB6
   MetaNetX MNXR103127

1991. MAR04756
   protoporphyrin [cytosol] => protoporphyrin [mitochondria]
   Genes: ABCB6 Closed in the default model.

1992. MAR04760
   heme [cytosol] => heme [mitochondria]
   Genes: ABCB6
   Evidence: PMID 17785948
   MetaNetX MNXR102625 Closed in the default model.

1993. MAR04843
   GDP [cytosol] + GTP [mitochondria] => GDP [mitochondria] + GTP [cytosol]
   Genes: ALDH3A1 or ALDH3B2 or ALDH1A3
   Evidence: PMID 11078702
   MetaNetX MNXR105390 Closed in the default model.

1994. MAR04850
   dUMP [mitochondria] => dUMP [cytosol]
   Evidence: PMID 12657464, 14519855, 16194150
   MetaNetX MNXR97813

1995. MAR07859
   dUMP [cytosol] <=> dUMP [nucleus]
   MetaNetX MNXR97813

1996. MAR04870
   malonate [cytosol] + Pi [mitochondria] => malonate [mitochondria] + Pi [cytosol]
   Genes: SLC25A10
   Evidence: PMID 14598172, 10585886, 4424886, 4441366, 5099217, 8329439
   MetaNetX MNXR105397

1997. MAR04874
   NH3 [cytosol] => NH3 [mitochondria]
   Evidence: PMID 3888072
   MetaNetX MNXR101950 Closed in the default model.

1998. MAR04888
   H2O [cytosol] <=> H2O [mitochondria]
   Genes: AQP8
   Evidence: PMID 3888072, 4684694
   Rhea 29670, 29667; MetaNetX MNXR98641

1999. MAR04898
   O2 [cytosol] <=> O2 [mitochondria]
   MetaNetX MNXR102090

2000. MAR04905
   ATP [cytosol] + Pi [mitochondria] => ATP [mitochondria] + Pi [cytosol]
   Evidence: PMID 8132483
   MetaNetX MNXR105401 Closed in the default model.

2001. MAR04914
   CoA [cytosol] <=> CoA [mitochondria]
   Genes: SLC25A16 or SLC25A42
   Evidence: PMID 14598172, 19429682
   MetaNetX MNXR96815

2002. MAR04922
   CO2 [cytosol] => CO2 [mitochondria]
   Evidence: PMID 3888072, 911815
   MetaNetX MNXR96810 Closed in the default model.

2003. MAR04951
   urea [cytosol] <=> urea [mitochondria]
   Genes: AQP9
   Evidence: PMID 10505683, 10747366, 11546670, 12571750, 12856182, 8514890, 9124577
   Rhea 32802, 32799; MetaNetX MNXR105156

2004. MAR04979
   thymine [cytosol] => thymine [mitochondria]
   Evidence: PMID 12838422, 168203, 3728675, 8438778, 12006583, 14747464, 16595656, 17187757, 17279066, 6778226, 7479738, 7419607, 1260500
   MetaNetX MNXR104853

2005. MAR04998
   dGMP [mitochondria] => dGMP [cytosol]
   MetaNetX MNXR97322

2006. MAR05014
   dihydrothymine [mitochondria] => dihydrothymine [cytosol]
   Evidence: PMID 1260500
   MetaNetX MNXR105411

2007. Transport of 5, 6-Dihydrothymine, Sodium Symport, EC 3.1.1.4
   dihydrothymine [cytosol] + Na+ [cytosol] <=> Na+ [extracellular] + dihydrothymine [extracellular]

2008. Transport of 5, 6-Dihydrothymine, Diffusion, EC 3.1.1.4
   dihydrothymine [cytosol] => dihydrothymine [extracellular] Closed in the default model.

2009. MAR05022
   NH4+ [cytosol] => NH4+ [mitochondria]
   Genes: RHAG or RHBG or RHCG
   Rhea 28750, 28747; MetaNetX MNXR101950 Closed in the default model.

2010. MAR05036
   guanosine [mitochondria] => guanosine [cytosol]
   Genes: SLC29A1
   Evidence: PMID 12838422, 12006583, 14747464, 16595656, 17187757, 17279066, 7479738
   MetaNetX MNXR100433

2011. MAR05037
   guanosine [cytosol] <=> guanosine [extracellular]
   Genes: SLC29A1 or SLC29A2
   Evidence: PMID 12838422, 12006583, 14747464, 16595656, 17187757, 17279066, 7479738
   MetaNetX MNXR100433

2012. MAR05129
   guanosine [extracellular] + Na+ [extracellular] => guanosine [cytosol] + Na+ [cytosol]
   Genes: SLC28A2 or SLC28A3
   Evidence: PMID 12856181, 10772724
   MetaNetX MNXR100435 Closed in the default model.

2013. MAR07729
   guanosine [cytosol] <=> guanosine [lysosome]
   Genes: SLC29A3
   MetaNetX MNXR100433

2014. MAR06360
   guanosine [extracellular] + 2 Na+ [extracellular] => guanosine [cytosol] + 2 Na+ [cytosol]
   Genes: SLC28A3
   Evidence: PMID 12856181
   MetaNetX MNXR100436 Closed in the default model.

2015. Guanosine Transport in via Proton Symport Reversible
   guanosine [extracellular] + H+ [extracellular] => guanosine [cytosol] + H+ [cytosol]
   Genes: SLC28A3
   Rhea 29586, 29583; MetaNetX MNXR100434 Closed in the default model.

2016. MAR05043
   Pi [cytosol] + H+ [inner mitochondria] => H+ [mitochondria] + Pi [mitochondria]
   Genes: SLC25A3
   Evidence: PMID 14598172, 18406340, 2670944, 8132483
   MetaNetX MNXR102872

2017. MAR05222
   mitoApo-[ACP] [cytosol] => mitoApo-[ACP] [mitochondria] Closed in the default model.

2018. MAR05225
   STAR [mitochondria] => STAR [cytosol] Closed in the default model.

2019. MAR05224
   STAR [cytosol] => STAR [lysosome] Closed in the default model.

2020. MAR05304
   dTMP [cytosol] => dTMP [mitochondria]
   Evidence: PMID 17124168
   MetaNetX MNXR97806 Closed in the default model.

2021. MAR05361
   propanoyl-CoA [cytosol] => propanoyl-CoA [mitochondria]
   MetaNetX MNXR103102 Closed in the default model.

2022. MAR06328
   ADP [cytosol] + ATP [mitochondria] <=> ADP [mitochondria] + ATP [cytosol]
   Genes: SLC25A5 or SLC25A4 or SLC25A6
   Evidence: PMID 1459, 18406340, 8132483, 14598172
   Rhea 35002, 34999; KEGG R00124; MetaNetX MNXR96123

2023. MAR06338
   ATP [mitochondria] + dATP [cytosol] => ATP [cytosol] + dATP [mitochondria]
   Genes: SLC25A19
   Evidence: PMID 14598172
   MetaNetX MNXR97645

2024. MAR06339
   ATP [mitochondria] + dGTP [cytosol] => ATP [cytosol] + dGTP [mitochondria]
   Genes: SLC25A19
   Evidence: PMID 14598172
   MetaNetX MNXR97670

2025. MAR06340
   ATP [mitochondria] + dUTP [cytosol] => ATP [cytosol] + dUTP [mitochondria]
   Genes: SLC25A19
   Evidence: PMID 14598172
   MetaNetX MNXR97656

2026. MAR06341
   ADP [mitochondria] + dATP [cytosol] => ADP [cytosol] + dATP [mitochondria]
   Genes: SLC25A19
   Evidence: PMID 14598172
   MetaNetX MNXR97638

2027. MAR06342
   ADP [mitochondria] + dGTP [cytosol] => ADP [cytosol] + dGTP [mitochondria]
   Genes: SLC25A19
   Evidence: PMID 14598172
   MetaNetX MNXR97671

2028. MAR06343
   ADP [mitochondria] + dUTP [cytosol] => ADP [cytosol] + dUTP [mitochondria]
   Genes: SLC25A19
   Evidence: PMID 14598172
   MetaNetX MNXR97655

2029. MAR06438
   3-carboxy-alpha-chromanol [cytosol] <=> 3-carboxy-alpha-chromanol [mitochondria]

2030. MAR06454
   gamma-carboxyethyl-hydroxychroman [mitochondria] => gamma-carboxyethyl-hydroxychroman [cytosol]

2031. MAR06469
   13-carboxy-gamma-tocopherol [cytosol] => 13-carboxy-gamma-tocopherol [mitochondria]

2032. MAR06513
   FAD [mitochondria] + FADH2 [cytosol] <=> FAD [cytosol] + FADH2 [mitochondria]
   MetaNetX MNXR105454

2033. MAR06517
   hydrogen-cyanide [cytosol] => hydrogen-cyanide [mitochondria]
   MetaNetX MNXR96957 Closed in the default model.

2034. MAR06890
   4-hydroxybenzoate [cytosol] <=> 4-hydroxybenzoate [mitochondria]

2035. MAR06902
   all-trans-decaprenyl-diphosphate [cytosol] <=> all-trans-decaprenyl-diphosphate [mitochondria]

2036. MAR07638
   H+ [cytosol] => H+ [mitochondria]
   Genes: SLC25A14 or UCP1 or SLC25A27 or UCP3 or UCP2
   MetaNetX MNXR100765 Closed in the default model.

2037. MAR07708
   glyoxalate [cytosol] => glyoxalate [mitochondria]
   MetaNetX MNXR100306 Closed in the default model.

2038. MAR07757
   succinyl-CoA [cytosol] + H+ [inner mitochondria] => H+ [mitochondria] + succinyl-CoA [mitochondria]
   Genes: DBI

2039. MAR07769
   SAH [cytosol] + SAM [mitochondria] <=> SAH [mitochondria] + SAM [cytosol]
   Genes: SLC25A26
   Evidence: PMID 14674884
   MetaNetX MNXR95811

2040. MAR07833
   ATP [mitochondria] + dTTP [cytosol] => ATP [cytosol] + dTTP [mitochondria]
   Genes: SLC25A19
   MetaNetX MNXR97657

2041. MAR07834
   ADP [mitochondria] + dTTP [cytosol] => ADP [cytosol] + dTTP [mitochondria]
   Genes: SLC25A19
   MetaNetX MNXR97658

2042. MAR07845
   ADP [mitochondria] + dCTP [cytosol] => ADP [cytosol] + dCTP [mitochondria]
   Genes: SLC25A19
   MetaNetX MNXR97668

2043. MAR07846
   ATP [mitochondria] + dCTP [cytosol] => ATP [cytosol] + dCTP [mitochondria]
   Genes: SLC25A19
   MetaNetX MNXR97669

2044. MAR07914
   10-formyl-THF-glu(5) [mitochondria] => 10-formyl-THF-glu(5) [cytosol]
   MetaNetX MNXR94668 Closed in the default model.

2045. MAR07915
   10-formyl-THF-glu(5) [cytosol] => 10-formyl-THF-glu(5) [lysosome]
   MetaNetX MNXR94668 Closed in the default model.

2046. MAR07917
   10-formyl-THF-glu(6) [mitochondria] => 10-formyl-THF-glu(6) [cytosol]
   MetaNetX MNXR94669 Closed in the default model.

2047. MAR07918
   10-formyl-THF-glu(6) [cytosol] => 10-formyl-THF-glu(6) [lysosome]
   MetaNetX MNXR94669 Closed in the default model.

2048. MAR07923
   10-formyl-THF-glu(7) [mitochondria] => 10-formyl-THF-glu(7) [cytosol]
   MetaNetX MNXR94670

2049. MAR07924
   10-formyl-THF-glu(7) [cytosol] => 10-formyl-THF-glu(7) [lysosome]
   MetaNetX MNXR94670

2050. MAR07995
   vitamin D2 [cytosol] <=> vitamin D2 [mitochondria]
   MetaNetX MNXR105201

2051. MAR07998
   25-hydroxyvitamin D2 [cytosol] <=> 25-hydroxyvitamin D2 [mitochondria]

2052. MAR08000
   (24R)-24,25-dihydroxycalciol [mitochondria] => (24R)-24,25-dihydroxycalciol [cytosol] Closed in the default model.

2053. MAR08007
   (24R)-24,25-dihydroxycalciol [cytosol] => (24R)-24,25-dihydroxycalciol [extracellular] Closed in the default model.

2054. MAR08001
   24R,25-dihyoxyvitamin D2 [mitochondria] => 24R,25-dihyoxyvitamin D2 [cytosol] Closed in the default model.

2055. MAR08002
   24R,25-dihyoxyvitamin D2 [cytosol] => 24R,25-dihyoxyvitamin D2 [extracellular] Closed in the default model.

2056. MAR08009
   calcidiol [cytosol] <=> calcidiol [mitochondria]